87541.3 (emmamglass/bacterialvaginosis_interactions): Pantothenate and CoA biosynthesis
Organism: Aerococcus christensenii
10 reactions and 7 genes.
The model file names no subsystems; reactions are grouped by the subsystem or pathway that their identifiers have in BiGG, VMH, KEGG or MetaCyc, so a group may be only a fragment of its pathway.
Identifiers like sdz:Asd1617_00381 are KEGG genes, often of other species, which seem to stand in for this genome's matching genes.

reaction | equation | compartment | EC | gene rule | PMID
rxn37906_c: (R)-Pantoate:NADP+ 2-oxidoreductase | Pantoate + NADP <-> 2-Dehydropantoate + NADPH + H+ | cytosol | 1.1.1.169 | sdz:Asd1617_00381 or acg:AWM71_00210 | -
rxn02128_c: ATP:pantothenate 4'-phosphotransferase | Pantetheine + ATP <-> Phosphopantetheine + ADP + H+ | cytosol | 2.7.1.33, 2.7.1.34 | acg:AWM71_06075 | -
rxn32643_c: Pantetheine-Phosphate Adenylyltransferase | ATP + Phosphopantetheine -> PPi + Dephospho-CoA | cytosol | 2.7.7.3 | acg:AWM71_01955 | -
rxn33067_c: Dephospho-Coa Kinase | Dephospho-CoA + ATP -> ADP + CoA + H+ | cytosol | 2.7.1.24 | acg:AWM71_04955 | -
rxn03047_c: ATP:pantothenate 4'-phosphotransferase | N-Pantothenoylcysteine + ATP <-> ADP + H+ + (R)-4'-Phosphopantothenoyl-L-cysteine | cytosol | 2.7.1.33 | acg:AWM71_06075 | -
rxn02341_c: N-[(R)-4'-Phosphopantothenoyl]-L-cysteine carboxy-lyase | (R)-4'-Phosphopantothenoyl-L-cysteine + H+ -> Phosphopantetheine + CO2 | cytosol | 4.1.1.36 | acg:AWM71_01780 | -
rxn06023_c: CoA:apo-[acyl-carrier-protein] pantetheinephosphotransferase | apo-ACP + CoA <-> Adenosine 3-5-bisphosphate + ACP | cytosol | 2.7.8.-, 2.7.8.7 | acg:AWM71_04325 | -
rxn02130_c: (R)-pantetheine amidohydrolase | H2O + Pantetheine <-> PAN + Cysteamine | cytosol | 3.5.1.92 | - | -
rxn12510_c: ATP:pantothenate 4'-phosphotransferase | PAN + ATP <-> ADP + H+ + 4-phosphopantothenate | cytosol | 2.7.1.33 | acg:AWM71_06075 | -
rxn09177_c: (R)-4'-Phosphopantothenate:L-Cysteine Ligase | 4-phosphopantothenate + CTP + L-Cysteine -> PPi + CMP + 2 H+ + (R)-4'-Phosphopantothenoyl-L-cysteine | cytosol | 6.3.2.5 | acg:AWM71_01780 | -